AGORA2 Parabacteroides sp D26: genome-scale metabolic model of Parabacteroides sp D26 (version 2.01)
AGORA2 reconstructs the metabolism of human-associated microbes: drafts from KBase/ModelSEED refined with the DEMETER pipeline (Heinken et al. 2023, PMID 36658342).

The model has 1173 reactions, 1118 metabolites and 678 genes. Metabolites by compartment: cytoplasm 958, extracellular 80, periplasm 80.
Reactions are grouped by the subsystem they have in other AGORA2 strains.

Subsystems (reactions, genes):
- Transport, periplasmatic: 163, 0
- Glycerophospholipid metabolism: 148, 29
- Fatty acid synthesis: 102, 14
- Exchange/demand reaction: 86, 105
- Nucleotide interconversion: 56, 31
- Cell wall biosynthesis: 40, 24
- Lipopolysaccharide biosynthesis: 30, 12
- Folate metabolism: 24, 21
- Glycolysis/gluconeogenesis: 23, 35
- Vitamin B12 metabolism: 21, 12
- Valine, leucine, and isoleucine metabolism: 20, 12
- Arginine and proline metabolism: 20, 20
- Starch and sucrose metabolism: 20, 13
- Ubiquinone and other terpenoid-quinone biosynthesis: 20, 6
- Glycine, serine, alanine, and threonine metabolism: 19, 21
- Pentose phosphate pathway: 19, 23
- Peptide metabolism: 18, 6
- Aminosugar metabolism: 16, 30
- Citric acid cycle: 16, 15
- Methionine and cysteine metabolism: 15, 15
- NAD metabolism: 15, 11
- Pyruvate metabolism: 14, 21
- Histidine metabolism: 14, 12
- Vitamin B6 metabolism: 13, 8
- Terpenoid backbone biosynthesis: 13, 8
- Purine synthesis: 12, 12
- Vitamin B2 metabolism: 12, 11
- Pyrimidine synthesis: 12, 19
- Phenylalanine metabolism: 12, 11
- Fructose and mannose metabolism: 12, 18
- Pyrimidine catabolism: 11, 7
- Purine catabolism: 10, 9
- CoA synthesis: 10, 8
- Respiration: 10, 5
- Alanine and aspartate metabolism: 9, 15
- Pentose and glucuronate interconversions: 8, 7
- Tryptophan metabolism: 8, 7
- Glutamate metabolism: 8, 14
- Thiamine metabolism: 7, 7
- Propanoate metabolism: 6, 14
- Lysine metabolism: 5, 4
- Inositol phosphate metabolism: 5, 9
- Urea cycle: 5, 4
- Biotin metabolism: 5, 9
- Plant polysaccharide degradation: 5, 3
- Glyoxylate and dicarboxylate metabolism: 5, 8
- Tyrosine metabolism: 4, 10
- Cholesterol metabolism: 4, 3
- Galactose metabolism: 4, 11
- Unassigned: 4, 6
- Sulfur metabolism: 4, 4
- Fatty acid oxidation: 3, 8
- Nucleotide salvage pathway: 3, 2
- Aminobenzoate degradation: 2, 5
- Glutathione metabolism: 2, 6
- Nucleotide sugar metabolism: 2, 4
- Oxidative phosphorylation: 2, 0
- Others: 2, 2
- ROS detoxification: 2, 8
- Butanoate metabolism: 1, 3
- Phosphonate and phosphinate metabolism: 1, 1
- Beta-alanine metabolism: 1, 1
- Transport, extracellular: 1, 0
- Benzoate degradation: 1, 3
- tRNA Charging: 1, 1
- Tetrahydrobiopterin metabolism: 1, 1
- Miscellaneous: 1, 1
- Drug metabolism: 1, 0
- Squalene and cholesterol synthesis: 1, 1
- Aminophosphonate metabolism: 1, 1
- Lipoate metabolism: 1, 1
- Reactions with no subsystem: 1, 0